Methylglyoxal Metabolism in Enhydrobacter aerosaccus ATCC 27094
Subsystem of EMBL GEMs Enhydrobacter aerosaccus ATCC 27094, a genome-scale metabolic model of Enhydrobacter aerosaccus ATCC 27094. It holds 4 reactions and 5 genes.
The model file names no subsystems; reactions are grouped by the subsystem or pathway that their identifiers have in BiGG, VMH, KEGG or MetaCyc, so a group may be only a fragment of its pathway.

1. Methylglyoxal synthase (MGSA), EC 4.2.3.3
   Dihydroxyacetone phosphate => Methylglyoxal + Phosphate  (cytosol)
   Genes: none (spontaneous)

2. Aldose reductase (methylglyoxal) (ALR2), EC 1.1.1.-
   H+ + Methylglyoxal + NADPH => Acetol + NADP+  (cytosol)
   Genes: WP_085932176.1 or WP_085935274.1

3. Lactoylglutathione lyase (LGTHL), EC 4.4.1.5
   Reduced glutathione + Methylglyoxal => (R)-S-Lactoylglutathione  (cytosol)
   Genes: WP_085932890.1

4. Hydroxyacylglutathione hydrolase (GLYOX), EC 3.1.2.6
   H2O + (R)-S-Lactoylglutathione => Reduced glutathione + H+ + D-Lactate  (cytosol)
   Genes: WP_085935517.1 or WP_085937856.1